Nucleotides and nucleic acids in Pseudomonas stutzeri 28a24
Subsystem of EMBL GEMs Pseudomonas stutzeri 28a24, a genome-scale metabolic model of Pseudomonas stutzeri 28a24. It holds 3 reactions and 2 genes.
The model file names no subsystems; reactions are grouped by the subsystem or pathway that their identifiers have in BiGG, VMH, KEGG or MetaCyc, so a group may be only a fragment of its pathway.

reaction | equation | compartment | EC | gene rule | PMID
ADADir: Deoxycytidine kinase | ATP + Deoxycytidine => ADP + DCMP + H+ | cytosol | 2.7.1.145, 2.7.1.213, 2.7.1.74 | - | -
DINSK: Deoxyinosine kinase | ATP + Deoxyinosine => ADP + DIMP | cytosol | - | - | -
URIC: Uricase | 2 H2O + O2 + Urate => Allantoin + CO2 + Hydrogen peroxide | cytosol | 1.7.3.3 | WP_025242738.1 or WP_025242740.1 | -

Genes: WP_025242738.1, WP_025242740.1